# Metabolic pathways - Aequoribacter fuscus (part 2 of 7)
KEGG pathway afus01100
Organism: Aequoribacter fuscus (Prokaryotes > Bacteria > other Gammaproteobacteria > Aequoribacter)
The steps and any description are KEGG's general ones. This genome's genes are matched to them by orthology.

De novo purine biosynthesis, PRPP + glutamine => IMP (module M00048, complete in this genome):
10. 1-(5'-Phosphoribosyl)-5-amino-4-imidazolecarboxamide <=> 1-(5'-Phosphoribosyl)-5-formamido-4-imidazolecarboxamide. 10-Formyltetrahydrofolate + 1-(5'-Phosphoribosyl)-5-amino-4-imidazolecarboxamide <=> Tetrahydrofolate + 1-(5'-Phosphoribosyl)-5-formamido-4-imidazolecarboxamide (R04560, EC 2.1.2.3). Catalysed by phosphoribosylaminoimidazolecarboxamide formyltransferase / IMP cyclohydrolase: purH (EYZ66_00660).
11. 1-(5'-Phosphoribosyl)-5-formamido-4-imidazolecarboxamide <=> IMP. IMP + H2O <=> 1-(5'-Phosphoribosyl)-5-formamido-4-imidazolecarboxamide (R01127, EC 3.5.4.10). Catalysed by phosphoribosylaminoimidazolecarboxamide formyltransferase / IMP cyclohydrolase: purH.

Valine/isoleucine biosynthesis, pyruvate => valine / 2-oxobutanoate => isoleucine (module M00019, complete in this genome):
1. Pyruvate <=> (S)-2-Acetolactate. (S)-2-Acetolactate + CO2 <=> 2 Pyruvate (R00226, EC 2.2.1.6). Catalysed by acetolactate synthase I/II/III large subunit: EYZ66_04750, EYZ66_04875; acetolactate synthase I/III small subunit: ilvN (EYZ66_04755).
2. (S)-2-Acetolactate <=> 3-Hydroxy-3-methyl-2-oxobutanoic acid (R05071, EC 1.1.1.86). Catalysed by ketol-acid reductoisomerase: ilvC (EYZ66_04775).
3. 3-Hydroxy-3-methyl-2-oxobutanoic acid => (R)-2,3-Dihydroxy-3-methylbutanoate. (R)-2,3-Dihydroxy-3-methylbutanoate + NADP+ <=> 3-Hydroxy-3-methyl-2-oxobutanoic acid + NADPH + H+ (R04440, EC 1.1.1.86). Catalysed by ketol-acid reductoisomerase: ilvC.
- Alternative to steps 2-3: (S)-2-Acetolactate => (R)-2,3-Dihydroxy-3-methylbutanoate. (R)-2,3-Dihydroxy-3-methylbutanoate + NADP+ <=> (S)-2-Acetolactate + NADPH + H+ (R04439, EC 1.1.1.86). Catalysed by ketol-acid reductoisomerase: ilvC.
4. (R)-2,3-Dihydroxy-3-methylbutanoate <=> 3-Methyl-2-oxobutanoic acid. (R)-2,3-Dihydroxy-3-methylbutanoate <=> 3-Methyl-2-oxobutanoic acid + H2O (R04441, EC 4.2.1.9). Catalysed by dihydroxy-acid dehydratase: EYZ66_00225, EYZ66_04880.
5. 3-Methyl-2-oxobutanoic acid <=> L-Valine. L-Valine + 2-Oxoglutarate <=> 3-Methyl-2-oxobutanoic acid + L-Glutamate (R01214, EC 2.6.1.42). Catalysed by branched-chain amino acid aminotransferase: EYZ66_00250, EYZ66_10245.
6. New starting compound: 2-Oxobutanoate <=> (S)-2-Aceto-2-hydroxybutanoate. Pyruvate + 2-Oxobutanoate <=> (S)-2-Aceto-2-hydroxybutanoate + CO2 (R08648, EC 2.2.1.6). Catalysed by acetolactate synthase I/II/III large subunit: EYZ66_04750, EYZ66_04875; acetolactate synthase I/III small subunit: ilvN.
7. (S)-2-Aceto-2-hydroxybutanoate <=> (R)-3-Hydroxy-3-methyl-2-oxopentanoate (R05069, EC 1.1.1.86). Catalysed by ketol-acid reductoisomerase: ilvC.
8. (R)-3-Hydroxy-3-methyl-2-oxopentanoate => (R)-2,3-Dihydroxy-3-methylpentanoate. (R)-2,3-Dihydroxy-3-methylpentanoate + NADP+ <=> (R)-3-Hydroxy-3-methyl-2-oxopentanoate + NADPH + H+ (R05068, EC 1.1.1.86). Catalysed by ketol-acid reductoisomerase: ilvC.
9. (R)-2,3-Dihydroxy-3-methylpentanoate <=> (S)-3-Methyl-2-oxopentanoic acid. (R)-2,3-Dihydroxy-3-methylpentanoate <=> (S)-3-Methyl-2-oxopentanoic acid + H2O (R05070, EC 4.2.1.9). Catalysed by dihydroxy-acid dehydratase: EYZ66_00225, EYZ66_04880.
10. (S)-3-Methyl-2-oxopentanoic acid <=> L-Isoleucine. L-Isoleucine + 2-Oxoglutarate <=> (S)-3-Methyl-2-oxopentanoic acid + L-Glutamate (R02199, EC 2.6.1.42). Catalysed by branched-chain amino acid aminotransferase: EYZ66_00250, EYZ66_10245.

Heme biosynthesis, plants and bacteria, glutamate => heme (module M00121, complete in this genome):
1. L-Glutamate <=> L-Glutamyl-tRNA(Glu). tRNA(Glu) + L-Glutamate + ATP <=> L-Glutamyl-tRNA(Glu) + Diphosphate + AMP (R05578, EC 6.1.1.17). Catalysed by glutamyl-tRNA synthetase: EYZ66_09565.
2. L-Glutamyl-tRNA(Glu) <=> (S)-4-Amino-5-oxopentanoate. L-Glutamyl-tRNA(Glu) + NADPH + H+ <=> (S)-4-Amino-5-oxopentanoate + tRNA(Glu) + NADP+ (R04109, EC 1.2.1.70). Catalysed by glutamyl-tRNA reductase: EYZ66_10990.
3. (S)-4-Amino-5-oxopentanoate <=> 5-Aminolevulinate. 5-Aminolevulinate <=> (S)-4-Amino-5-oxopentanoate (R02272, EC 5.4.3.8). Catalysed by glutamate-1-semialdehyde 2,1-aminomutase: hemL (EYZ66_00750).
4. 5-Aminolevulinate <=> Porphobilinogen. 2 5-Aminolevulinate <=> Porphobilinogen + 2 H2O (R00036, EC 4.2.1.24). Catalysed by porphobilinogen synthase: hemB (EYZ66_00745).
5. Porphobilinogen <=> Hydroxymethylbilane. 4 Porphobilinogen + H2O <=> Hydroxymethylbilane + 4 Ammonia (R00084, EC 2.5.1.61). Catalysed by hydroxymethylbilane synthase: hemC (EYZ66_11900).
6. Hydroxymethylbilane <=> Uroporphyrinogen III. Hydroxymethylbilane <=> Uroporphyrinogen III + H2O (R03165, EC 4.2.1.75). Catalysed by uroporphyrinogen-III synthase: EYZ66_11895.
7. Uroporphyrinogen III <=> Coproporphyrinogen III. Uroporphyrinogen III <=> Coproporphyrinogen III + 4 CO2 (R03197, EC 4.1.1.37). Catalysed by uroporphyrinogen decarboxylase: EYZ66_13190.
8. Coproporphyrinogen III <=> Protoporphyrinogen IX. Coproporphyrinogen III + Oxygen <=> Protoporphyrinogen IX + 2 CO2 + 2 H2O (R03220, EC 1.3.3.3). Catalysed by coproporphyrinogen III oxidase: EYZ66_00090. Alternatively: Coproporphyrinogen III + 2 S-Adenosyl-L-methionine <=> Protoporphyrinogen IX + 2 CO2 + 2 L-Methionine + 2 5'-Deoxyadenosine (R06895, EC 1.3.98.3). Catalysed by oxygen-independent coproporphyrinogen III oxidase: hemN (EYZ66_07715).
9. Protoporphyrinogen IX <=> Protoporphyrin. Protoporphyrinogen IX + 3 Acceptor <=> Protoporphyrin + 3 Reduced acceptor (R12605, EC 1.3.99.-). Catalysed by protoporphyrinogen IX oxidase: EYZ66_00755.
10. Protoporphyrin <=> Heme. Protoporphyrin + Fe2+ <=> Heme + 2 H+ (R00310, EC 4.98.1.1). Catalysed by protoporphyrin/coproporphyrin ferrochelatase: EYZ66_03515.

Glycolysis (Embden-Meyerhof pathway), glucose => pyruvate (module M00001, complete in this genome):
1. alpha-D-Glucose <=> alpha-D-Glucose 6-phosphate. ATP + alpha-D-Glucose <=> ADP + alpha-D-Glucose 6-phosphate (R01786, EC 2.7.1.2). Catalysed by glucokinase: glk (EYZ66_09070).
2. alpha-D-Glucose 6-phosphate <=> D-Fructose 6-phosphate (R13199, EC 5.3.1.9). Catalysed by glucose-6-phosphate isomerase: EYZ66_08170.
3. D-Fructose 6-phosphate <=> D-Fructose 1,6-bisphosphate. ATP + D-Fructose 6-phosphate <=> ADP + D-Fructose 1,6-bisphosphate (R00756, EC 2.7.1.11). Catalysed by ATP-dependent phosphofructokinase / diphosphate-dependent phosphofructokinase: EYZ66_03060.
4. D-Fructose 1,6-bisphosphate <=> Glycerone phosphate + D-Glyceraldehyde 3-phosphate (R01068, EC 4.1.2.13). Catalysed by fructose-bisphosphate aldolase, class II: EYZ66_13420.
5. Glycerone phosphate <=> D-Glyceraldehyde 3-phosphate. D-Glyceraldehyde 3-phosphate <=> Glycerone phosphate (R01015, EC 5.3.1.1). Catalysed by triosephosphate isomerase (TIM): EYZ66_02900.
6. D-Glyceraldehyde 3-phosphate <=> 3-Phospho-D-glyceroyl phosphate. D-Glyceraldehyde 3-phosphate + Orthophosphate + NAD+ <=> 3-Phospho-D-glyceroyl phosphate + NADH + H+ (R01061, EC 1.2.1.12). Catalysed by glyceraldehyde 3-phosphate dehydrogenase (phosphorylating): EYZ66_06055, gap (EYZ66_09095).
7. 3-Phospho-D-glyceroyl phosphate <=> 3-Phospho-D-glycerate. ATP + 3-Phospho-D-glycerate <=> ADP + 3-Phospho-D-glyceroyl phosphate (R01512, EC 2.7.2.3). Catalysed by phosphoglycerate kinase: EYZ66_13425.
8. 3-Phospho-D-glycerate <=> 2-Phospho-D-glycerate. 2-Phospho-D-glycerate <=> 3-Phospho-D-glycerate (R01518, EC 5.4.2.12). Catalysed by 2,3-bisphosphoglycerate-independent phosphoglycerate mutase: EYZ66_12405.
9. 2-Phospho-D-glycerate <=> Phosphoenolpyruvate. 2-Phospho-D-glycerate <=> Phosphoenolpyruvate + H2O (R00658, EC 4.2.1.11). Catalysed by enolase 1/2/3: EYZ66_09835.
10. Phosphoenolpyruvate <=> Pyruvate. ATP + Pyruvate <=> ADP + Phosphoenolpyruvate (R00200, EC 2.7.1.40). Catalysed by pyruvate kinase: pyk (EYZ66_12215).

Lysine biosynthesis, succinyl-DAP pathway, aspartate => lysine (module M00016, complete in this genome):
1. L-Aspartate <=> 4-Phospho-L-aspartate. ATP + L-Aspartate <=> ADP + 4-Phospho-L-aspartate (R00480, EC 2.7.2.4). Catalysed by aspartate kinase: EYZ66_09420.
2. 4-Phospho-L-aspartate <=> L-Aspartate 4-semialdehyde. L-Aspartate 4-semialdehyde + Orthophosphate + NADP+ <=> 4-Phospho-L-aspartate + NADPH + H+ (R02291, EC 1.2.1.11). Catalysed by aspartate-semialdehyde dehydrogenase: EYZ66_05665.
3. L-Aspartate 4-semialdehyde <=> (2S,4S)-4-Hydroxy-2,3,4,5-tetrahydrodipicolinate. L-Aspartate 4-semialdehyde + Pyruvate <=> (2S,4S)-4-Hydroxy-2,3,4,5-tetrahydrodipicolinate + H2O (R10147, EC 4.3.3.7). Catalysed by 4-hydroxy-tetrahydrodipicolinate synthase: EYZ66_05030.
4. (2S,4S)-4-Hydroxy-2,3,4,5-tetrahydrodipicolinate <=> 2,3,4,5-Tetrahydrodipicolinate. 2,3,4,5-Tetrahydrodipicolinate + NAD+ + H2O <=> (2S,4S)-4-Hydroxy-2,3,4,5-tetrahydrodipicolinate + NADH + H+ (R04198, EC 1.17.1.8). Catalysed by 4-hydroxy-tetrahydrodipicolinate reductase: EYZ66_04420. Alternatively: 2,3,4,5-Tetrahydrodipicolinate + NADP+ + H2O <=> (2S,4S)-4-Hydroxy-2,3,4,5-tetrahydrodipicolinate + NADPH + H+ (R04199, EC 1.17.1.8). Catalysed by 4-hydroxy-tetrahydrodipicolinate reductase: EYZ66_04420.
5. 2,3,4,5-Tetrahydrodipicolinate <=> N-Succinyl-2-L-amino-6-oxoheptanedioate. Succinyl-CoA + 2,3,4,5-Tetrahydrodipicolinate + H2O <=> CoA + N-Succinyl-2-L-amino-6-oxoheptanedioate (R04365, EC 2.3.1.117). Catalysed by 2,3,4,5-tetrahydropyridine-2,6-dicarboxylate N-succinyltransferase: dapD (EYZ66_05070).
6. N-Succinyl-2-L-amino-6-oxoheptanedioate <=> N-Succinyl-LL-2,6-diaminoheptanedioate. N-Succinyl-LL-2,6-diaminoheptanedioate + 2-Oxoglutarate <=> N-Succinyl-2-L-amino-6-oxoheptanedioate + L-Glutamate (R04475, EC 2.6.1.17). Catalysed by acetylornithine/N-succinyldiaminopimelate aminotransferase: EYZ66_02145; N-succinyldiaminopimelate aminotransferase: dapC (EYZ66_05085).
7. N-Succinyl-LL-2,6-diaminoheptanedioate <=> LL-2,6-Diaminoheptanedioate. N-Succinyl-LL-2,6-diaminoheptanedioate + H2O <=> Succinate + LL-2,6-Diaminoheptanedioate (R02734, EC 3.5.1.18). Catalysed by succinyl-diaminopimelate desuccinylase: EYZ66_05065.
8. LL-2,6-Diaminoheptanedioate <=> meso-2,6-Diaminoheptanedioate (R02735, EC 5.1.1.7). Catalysed by diaminopimelate epimerase: EYZ66_11920.
9. meso-2,6-Diaminoheptanedioate <=> L-Lysine. meso-2,6-Diaminoheptanedioate <=> L-Lysine + CO2 (R00451, EC 4.1.1.20). Catalysed by diaminopimelate decarboxylase: lysA (EYZ66_11915).

Riboflavin biosynthesis, plants and bacteria, GTP => riboflavin/FMN/FAD (module M00125, complete in this genome):
1. GTP <=> 2,5-Diamino-6-(5-phospho-D-ribosylamino)pyrimidin-4(3H)-one. GTP + 4 H2O <=> Formate + 2,5-Diamino-6-(5-phospho-D-ribosylamino)pyrimidin-4(3H)-one + 2 Orthophosphate (R00425, EC 3.5.4.25). Catalysed by GTP cyclohydrolase II: ribA (EYZ66_11365); 3,4-dihydroxy 2-butanone 4-phosphate synthase / GTP cyclohydrolase II: ribB (EYZ66_02745), ribB (EYZ66_05195).
2. 2,5-Diamino-6-(5-phospho-D-ribosylamino)pyrimidin-4(3H)-one <=> 5-Amino-6-(5'-phosphoribosylamino)uracil. 2,5-Diamino-6-(5-phospho-D-ribosylamino)pyrimidin-4(3H)-one + H2O <=> 5-Amino-6-(5'-phosphoribosylamino)uracil + Ammonia (R03459, EC 3.5.4.26). Catalysed by diaminohydroxyphosphoribosylaminopyrimidine deaminase / 5-amino-6-(5-phosphoribosylamino)uracil reductase: ribD (EYZ66_02755).
3. 5-Amino-6-(5'-phosphoribosylamino)uracil <=> 5-Amino-6-(5'-phospho-D-ribitylamino)uracil. 5-Amino-6-(5'-phospho-D-ribitylamino)uracil + NADP+ <=> 5-Amino-6-(5'-phosphoribosylamino)uracil + NADPH + H+ (R03458, EC 1.1.1.193). Catalysed by diaminohydroxyphosphoribosylaminopyrimidine deaminase / 5-amino-6-(5-phosphoribosylamino)uracil reductase: ribD.
4. 5-Amino-6-(5'-phospho-D-ribitylamino)uracil <=> 5-Amino-6-(1-D-ribitylamino)uracil. 5-Amino-6-(5'-phospho-D-ribitylamino)uracil + H2O <=> 5-Amino-6-(1-D-ribitylamino)uracil + Orthophosphate (R07280, EC 3.1.3.104). Catalysed by FMN hydrolase / 5-amino-6-(5-phospho-D-ribitylamino)uracil phosphatase: EYZ66_11935; 5-amino-6-(5-phospho-D-ribitylamino)uracil phosphatase: EYZ66_09275.
5. New starting compound: D-Ribulose 5-phosphate <=> L-3,4-Dihydroxybutan-2-one 4-phosphate. D-Ribulose 5-phosphate <=> L-3,4-Dihydroxybutan-2-one 4-phosphate + Formate (R07281, EC 4.1.99.12). Catalysed by 3,4-dihydroxy 2-butanone 4-phosphate synthase / GTP cyclohydrolase II: ribB.
6. 5-Amino-6-(1-D-ribitylamino)uracil + L-3,4-Dihydroxybutan-2-one 4-phosphate <=> 6,7-Dimethyl-8-(D-ribityl)lumazine. 5-Amino-6-(1-D-ribitylamino)uracil + L-3,4-Dihydroxybutan-2-one 4-phosphate <=> 6,7-Dimethyl-8-(D-ribityl)lumazine + 2 H2O + Orthophosphate (R04457, EC 2.5.1.78). Catalysed by 6,7-dimethyl-8-ribityllumazine synthase: EYZ66_02740.
7. 6,7-Dimethyl-8-(D-ribityl)lumazine <=> Riboflavin. 2 6,7-Dimethyl-8-(D-ribityl)lumazine <=> Riboflavin + 5-Amino-6-(1-D-ribitylamino)uracil (R00066, EC 2.5.1.9). Catalysed by riboflavin synthase: EYZ66_02750.
8. Riboflavin <=> FMN. ATP + Riboflavin <=> ADP + FMN (R00549, EC 2.7.1.26). Catalysed by riboflavin kinase / FMN adenylyltransferase: EYZ66_04660.
9. FMN <=> FAD. ATP + FMN <=> Diphosphate + FAD (R00161, EC 2.7.7.2). Catalysed by riboflavin kinase / FMN adenylyltransferase: EYZ66_04660.

Histidine biosynthesis, PRPP => histidine (module M00026, complete in this genome):
1. 5-Phospho-alpha-D-ribose 1-diphosphate <=> 1-(5-Phospho-D-ribosyl)-ATP. 1-(5-Phospho-D-ribosyl)-ATP + Diphosphate <=> ATP + 5-Phospho-alpha-D-ribose 1-diphosphate (R01071, EC 2.4.2.17). Catalysed by ATP phosphoribosyltransferase: EYZ66_10840; ATP phosphoribosyltransferase regulatory subunit: EYZ66_12055.
2. 1-(5-Phospho-D-ribosyl)-ATP <=> Phosphoribosyl-AMP. 1-(5-Phospho-D-ribosyl)-ATP + H2O <=> Phosphoribosyl-AMP + Diphosphate (R04035, EC 3.6.1.31). Catalysed by phosphoribosyl-ATP pyrophosphohydrolase: EYZ66_13300.
3. Phosphoribosyl-AMP <=> 5-(5-Phospho-D-ribosylaminoformimino)-1-(5-phosphoribosyl)-imidazole-4-carboxamide. Phosphoribosyl-AMP + H2O <=> 5-(5-Phospho-D-ribosylaminoformimino)-1-(5-phosphoribosyl)-imidazole-4-carboxamide (R04037, EC 3.5.4.19). Catalysed by phosphoribosyl-AMP cyclohydrolase: hisI (EYZ66_13295).
4. 5-(5-Phospho-D-ribosylaminoformimino)-1-(5-phosphoribosyl)-imidazole-4-carboxamide <=> N-(5'-Phospho-D-1'-ribulosylformimino)-5-amino-1-(5''-phospho-D-ribosyl)-4-imidazolecarboxamide (R04640, EC 5.3.1.16). Catalysed by phosphoribosylformimino-5-aminoimidazole carboxamide ribotide isomerase: hisA (EYZ66_12425).
5. N-(5'-Phospho-D-1'-ribulosylformimino)-5-amino-1-(5''-phospho-D-ribosyl)-4-imidazolecarboxamide <=> D-erythro-1-(Imidazol-4-yl)glycerol 3-phosphate. N-(5'-Phospho-D-1'-ribulosylformimino)-5-amino-1-(5''-phospho-D-ribosyl)-4-imidazolecarboxamide + L-Glutamine <=> D-erythro-1-(Imidazol-4-yl)glycerol 3-phosphate + 1-(5'-Phosphoribosyl)-5-amino-4-imidazolecarboxamide + L-Glutamate (R04558, EC 4.3.2.10). Catalysed by imidazole glycerol-phosphate synthase subunit HisF: EYZ66_11565, hisF (EYZ66_12420); imidazole glycerol-phosphate synthase subunit HisH: hisH (EYZ66_11570), hisH (EYZ66_12430).
6. D-erythro-1-(Imidazol-4-yl)glycerol 3-phosphate <=> 3-(Imidazol-4-yl)-2-oxopropyl phosphate. D-erythro-1-(Imidazol-4-yl)glycerol 3-phosphate <=> 3-(Imidazol-4-yl)-2-oxopropyl phosphate + H2O (R03457, EC 4.2.1.19). Catalysed by imidazoleglycerol-phosphate dehydratase: hisB (EYZ66_12435).
7. 3-(Imidazol-4-yl)-2-oxopropyl phosphate <=> L-Histidinol phosphate. L-Histidinol phosphate + 2-Oxoglutarate <=> 3-(Imidazol-4-yl)-2-oxopropyl phosphate + L-Glutamate (R03243, EC 2.6.1.9). Catalysed by histidinol-phosphate aminotransferase: EYZ66_07330.
8. L-Histidinol phosphate <=> L-Histidinol. Reaction R03013. No gene is listed for this step.
9. L-Histidinol <=> L-Histidinal. L-Histidinol + NAD+ <=> L-Histidinal + NADH + H+ (R03012, EC 1.1.1.23). Catalysed by histidinol dehydrogenase: hisD (EYZ66_10835).
10. L-Histidinal <=> L-Histidine. L-Histidinal + H2O + NAD+ <=> L-Histidine + NADH + H+ (R01163, EC 1.1.1.23). Catalysed by histidinol dehydrogenase: hisD.

Ubiquinone biosynthesis, prokaryotes, chorismate (+ polyprenyl-PP) => ubiquinol (module M00117, complete in this genome):
1. Chorismate <=> 4-Hydroxybenzoate. 4-Hydroxybenzoate + Pyruvate <=> Chorismate (R01302, EC 4.1.3.40). Catalysed by chorismate lyase: EYZ66_14010.
2. 4-Hydroxybenzoate + all-trans-Polyprenyl diphosphate <=> 4-Hydroxy-3-polyprenylbenzoate. all-trans-Polyprenyl diphosphate + 4-Hydroxybenzoate <=> 4-Hydroxy-3-polyprenylbenzoate + Diphosphate (R05000, EC 2.5.1.39). Catalysed by 4-hydroxybenzoate polyprenyltransferase: EYZ66_14015.
3. 4-Hydroxy-3-polyprenylbenzoate <=> 2-Polyprenylphenol. 2-Polyprenylphenol + CO2 <=> 4-Hydroxy-3-polyprenylbenzoate (R04985, EC 4.1.1.98). Catalysed by 4-hydroxy-3-polyprenylbenzoate decarboxylase: EYZ66_11880; flavin prenyltransferase: EYZ66_12175.
4. 2-Polyprenylphenol <=> 2-Polyprenyl-6-hydroxyphenol. 2-Polyprenylphenol + NADPH + H+ + Oxygen <=> 2-Polyprenyl-6-hydroxyphenol + NADP+ + H2O (R08768, EC 1.14.13.240). Catalysed by 2-polyprenylphenol 6-hydroxylase: EYZ66_12300.
5. 2-Polyprenyl-6-hydroxyphenol <=> 2-Polyprenyl-6-methoxyphenol. 2-Polyprenyl-6-hydroxyphenol + S-Adenosyl-L-methionine <=> 2-Polyprenyl-6-methoxyphenol + S-Adenosyl-L-homocysteine (R08769, EC 2.1.1.222). Catalysed by 2-polyprenyl-6-hydroxyphenyl methylase / 3-demethylubiquinone-9 3-methyltransferase: ubiG (EYZ66_10345).
6. 2-Polyprenyl-6-methoxyphenol <=> 2-Methoxy-6-all-trans-polyprenyl-1,4-benzoquinol. 2-Polyprenyl-6-methoxyphenol + Oxygen <=> 2-Methoxy-6-all-trans-polyprenyl-1,4-benzoquinol + H2O (R12658, EC 1.14.13.-). Catalysed by 2-octaprenyl-6-methoxyphenol hydroxylase: EYZ66_12305.
7. 2-Methoxy-6-all-trans-polyprenyl-1,4-benzoquinol <=> 5-Methoxy-2-methyl-3-(all-trans-polyprenyl)benzene-1,4-diol. S-Adenosyl-L-methionine + 2-Methoxy-6-all-trans-polyprenyl-1,4-benzoquinol <=> S-Adenosyl-L-homocysteine + 5-Methoxy-2-methyl-3-(all-trans-polyprenyl)benzene-1,4-diol (R09737, EC 2.1.1.201). Catalysed by demethylmenaquinone methyltransferase / 2-methoxy-6-polyprenyl-1,4-benzoquinol methylase: ubiE (EYZ66_13280).
8. 5-Methoxy-2-methyl-3-(all-trans-polyprenyl)benzene-1,4-diol <=> 3-Demethylubiquinol. 5-Methoxy-2-methyl-3-(all-trans-polyprenyl)benzene-1,4-diol + Reduced acceptor + Oxygen <=> 3-Demethylubiquinol + Acceptor + H2O (R12067, EC 1.14.99.60). Catalysed by 3-demethoxyubiquinol 3-hydroxylase: coq7 (EYZ66_00650).
9. 3-Demethylubiquinol <=> Ubiquinol. S-Adenosyl-L-methionine + 3-Demethylubiquinol <=> S-Adenosyl-L-homocysteine + Ubiquinol (R12657, EC 2.1.1.64). Catalysed by 2-polyprenyl-6-hydroxyphenyl methylase / 3-demethylubiquinone-9 3-methyltransferase: ubiG.

C5 isoprenoid biosynthesis, non-mevalonate pathway (module M00096, complete in this genome):
1. D-Glyceraldehyde 3-phosphate + Pyruvate <=> 1-Deoxy-D-xylulose 5-phosphate. Pyruvate + D-Glyceraldehyde 3-phosphate <=> 1-Deoxy-D-xylulose 5-phosphate + CO2 (R05636, EC 2.2.1.7). Catalysed by 1-deoxy-D-xylulose-5-phosphate synthase: EYZ66_02400.
2. 1-Deoxy-D-xylulose 5-phosphate <=> 2-C-Methyl-D-erythritol 4-phosphate. 2-C-Methyl-D-erythritol 4-phosphate + NADP+ <=> 1-Deoxy-D-xylulose 5-phosphate + NADPH + H+ (R05688, EC 1.1.1.267). Catalysed by 1-deoxy-D-xylulose-5-phosphate reductoisomerase: EYZ66_05130.
3. 2-C-Methyl-D-erythritol 4-phosphate <=> 4-(Cytidine 5'-diphospho)-2-C-methyl-D-erythritol. 2-C-Methyl-D-erythritol 4-phosphate + CTP <=> 4-(Cytidine 5'-diphospho)-2-C-methyl-D-erythritol + Diphosphate (R05633, EC 2.7.7.60). Catalysed by 2-C-methyl-D-erythritol 4-phosphate cytidylyltransferase: EYZ66_09825.
4. 4-(Cytidine 5'-diphospho)-2-C-methyl-D-erythritol <=> 2-Phospho-4-(cytidine 5'-diphospho)-2-C-methyl-D-erythritol. 4-(Cytidine 5'-diphospho)-2-C-methyl-D-erythritol + ATP <=> 2-Phospho-4-(cytidine 5'-diphospho)-2-C-methyl-D-erythritol + ADP (R05634, EC 2.7.1.148). Catalysed by 4-diphosphocytidyl-2-C-methyl-D-erythritol kinase: EYZ66_11005.
5. 2-Phospho-4-(cytidine 5'-diphospho)-2-C-methyl-D-erythritol <=> 2-C-Methyl-D-erythritol 2,4-cyclodiphosphate. 2-Phospho-4-(cytidine 5'-diphospho)-2-C-methyl-D-erythritol <=> 2-C-Methyl-D-erythritol 2,4-cyclodiphosphate + CMP (R05637, EC 4.6.1.12). Catalysed by 2-C-methyl-D-erythritol 2,4-cyclodiphosphate synthase: EYZ66_09820.
6. 2-C-Methyl-D-erythritol 2,4-cyclodiphosphate <=> 1-Hydroxy-2-methyl-2-butenyl 4-diphosphate. 2-C-Methyl-D-erythritol 2,4-cyclodiphosphate + 2 Reduced ferredoxin <=> 1-Hydroxy-2-methyl-2-butenyl 4-diphosphate + H2O + 2 Oxidized ferredoxin (R08689, EC 1.17.7.1). Catalysed by (E)-4-hydroxy-3-methylbut-2-enyl-diphosphate synthase: EYZ66_08110. Alternatively: 1-Hydroxy-2-methyl-2-butenyl 4-diphosphate + H2O + Oxidized flavodoxin <=> 2-C-Methyl-D-erythritol 2,4-cyclodiphosphate + Reduced flavodoxin (R10859, EC 1.17.7.3). Catalysed by (E)-4-hydroxy-3-methylbut-2-enyl-diphosphate synthase: EYZ66_08110.
7. 1-Hydroxy-2-methyl-2-butenyl 4-diphosphate <=> Isopentenyl diphosphate. 1-Hydroxy-2-methyl-2-butenyl 4-diphosphate + 2 Reduced ferredoxin + 2 H+ <=> Isopentenyl diphosphate + 2 Oxidized ferredoxin + H2O (R05884, EC 1.17.7.4). Catalysed by 4-hydroxy-3-methylbut-2-en-1-yl diphosphate reductase: EYZ66_04680.
8. Isopentenyl diphosphate <=> Dimethylallyl diphosphate (R01123, EC 5.3.3.2). Catalysed by isopentenyl-diphosphate Delta-isomerase: EYZ66_11090.

Deoxyribonucleotide biosynthesis, ADP/GDP/CDP/UDP => dATP/dGTP/dCTP/dUTP (module M00053, complete in this genome):
1. ADP <=> dADP. dADP + Thioredoxin disulfide + H2O <=> Thioredoxin + ADP (R02017, EC 1.17.4.1). Catalysed by ribonucleoside-diphosphate reductase alpha chain: EYZ66_02135; ribonucleoside-diphosphate reductase beta chain: EYZ66_02130.
2. dADP <=> dATP. ATP + dADP <=> ADP + dATP (R01137, EC 2.7.4.6). Catalysed by nucleoside-diphosphate kinase: EYZ66_08125.
3. New starting compound: GDP <=> dGDP. dGDP + Thioredoxin disulfide + H2O <=> GDP + Thioredoxin (R02019, EC 1.17.4.1). Catalysed by ribonucleoside-diphosphate reductase alpha chain: EYZ66_02135; ribonucleoside-diphosphate reductase beta chain: EYZ66_02130.
4. dGDP <=> dGTP. ATP + dGDP <=> ADP + dGTP (R01857, EC 2.7.4.6). Catalysed by nucleoside-diphosphate kinase: EYZ66_08125.
5. New starting compound: CDP <=> dCDP. dCDP + Thioredoxin disulfide + H2O <=> Thioredoxin + CDP (R02024, EC 1.17.4.1). Catalysed by ribonucleoside-diphosphate reductase alpha chain: EYZ66_02135; ribonucleoside-diphosphate reductase beta chain: EYZ66_02130.
6. dCDP <=> dCTP. ATP + dCDP <=> ADP + dCTP (R02326, EC 2.7.4.6). Catalysed by nucleoside-diphosphate kinase: EYZ66_08125.
7. New starting compound: UDP <=> dUDP. dUDP + Thioredoxin disulfide + H2O <=> Thioredoxin + UDP (R02018, EC 1.17.4.1). Catalysed by ribonucleoside-diphosphate reductase alpha chain: EYZ66_02135; ribonucleoside-diphosphate reductase beta chain: EYZ66_02130.
8. dUDP <=> dUTP. ATP + dUDP <=> ADP + dUTP (R02331, EC 2.7.4.6). Catalysed by nucleoside-diphosphate kinase: EYZ66_08125.

Gluconeogenesis, oxaloacetate => fructose-6P (module M00003, complete in this genome):
1. Oxaloacetate <=> Phosphoenolpyruvate. ATP + Oxaloacetate <=> ADP + Phosphoenolpyruvate + CO2 (R00341, EC 4.1.1.49). Catalysed by phosphoenolpyruvate carboxykinase (ATP): EYZ66_03485.
2. Phosphoenolpyruvate <=> 2-Phospho-D-glycerate. Reaction R00658 (EYZ66_09835), as in step 9 of module M00001.
3. 2-Phospho-D-glycerate <=> 3-Phospho-D-glycerate. Reaction R01518 (EYZ66_12405), as in step 8 of module M00001.
4. 3-Phospho-D-glycerate <=> 3-Phospho-D-glyceroyl phosphate. Reaction R01512 (EYZ66_13425), as in step 7 of module M00001.
5. 3-Phospho-D-glyceroyl phosphate <=> D-Glyceraldehyde 3-phosphate. Reaction R01061 (EYZ66_06055, gap), as in step 6 of module M00001.
6. D-Glyceraldehyde 3-phosphate <=> Glycerone phosphate. Reaction R01015 (EYZ66_02900), as in step 5 of module M00001.
7. Glycerone phosphate + D-Glyceraldehyde 3-phosphate <=> D-Fructose 1,6-bisphosphate. Reaction R01068 (EYZ66_13420), as in step 4 of module M00001.
8. D-Fructose 1,6-bisphosphate <=> D-Fructose 6-phosphate. D-Fructose 1,6-bisphosphate + H2O <=> D-Fructose 6-phosphate + Orthophosphate (R00762, EC 3.1.3.11). Catalysed by fructose-1,6-bisphosphatase I: EYZ66_06430.

Siroheme biosynthesis, glutamyl-tRNA => siroheme (module M00846, complete in this genome):
1. L-Glutamyl-tRNA(Glu) <=> (S)-4-Amino-5-oxopentanoate. Reaction R04109 (EYZ66_10990), as in step 2 of module M00121.
2. (S)-4-Amino-5-oxopentanoate <=> 5-Aminolevulinate. Reaction R02272 (hemL), as in step 3 of module M00121.
3. 5-Aminolevulinate <=> Porphobilinogen. Reaction R00036 (hemB), as in step 4 of module M00121.
4. Porphobilinogen <=> Hydroxymethylbilane. Reaction R00084 (hemC), as in step 5 of module M00121.
5. Hydroxymethylbilane <=> Uroporphyrinogen III. Reaction R03165 (EYZ66_11895), as in step 6 of module M00121.
6. Uroporphyrinogen III <=> Precorrin 2. 2 S-Adenosyl-L-methionine + Uroporphyrinogen III <=> 2 S-Adenosyl-L-homocysteine + Precorrin 2 (R03194, EC 2.1.1.107). Catalysed by uroporphyrin-III C-methyltransferase / precorrin-2 dehydrogenase / sirohydrochlorin ferrochelatase: cobA (EYZ66_06925); uroporphyrin-III C-methyltransferase: EYZ66_11890.
7. Precorrin 2 <=> Sirohydrochlorin. Precorrin 2 + NAD+ <=> Sirohydrochlorin + NADH + H+ (R03947, EC 1.3.1.76). Catalysed by uroporphyrin-III C-methyltransferase / precorrin-2 dehydrogenase / sirohydrochlorin ferrochelatase: cobA.
8. Sirohydrochlorin <=> Siroheme. Siroheme + 2 H+ <=> Fe2+ + Sirohydrochlorin (R02864, EC 4.99.1.4). Catalysed by uroporphyrin-III C-methyltransferase / precorrin-2 dehydrogenase / sirohydrochlorin ferrochelatase: cobA.

PreQ1 biosynthesis, GTP => 7-Aminomethyl-7-deazaguanine (module M00988, complete in this genome):
1. GTP <=> Formamidopyrimidine nucleoside triphosphate. Reaction R00428 (folE), as in step 1 of module M00126.
2. Formamidopyrimidine nucleoside triphosphate <=> 2,5-Diaminopyrimidine nucleoside triphosphate. Reaction R05046 (folE), as in step 2 of module M00126.
3. 2,5-Diaminopyrimidine nucleoside triphosphate <=> 2,5-Diamino-6-(5'-triphosphoryl-3',4'-trihydroxy-2'-oxopentyl)-amino-4-oxopyrimidine. Reaction R05048 (folE), as in step 3 of module M00126.
4. 2,5-Diamino-6-(5'-triphosphoryl-3',4'-trihydroxy-2'-oxopentyl)-amino-4-oxopyrimidine <=> 7,8-Dihydroneopterin 3'-triphosphate. Reaction R04639 (folE), as in step 4 of module M00126.
5. 7,8-Dihydroneopterin 3'-triphosphate <=> 6-Carboxy-5,6,7,8-tetrahydropterin. 7,8-Dihydroneopterin 3'-triphosphate + H2O <=> 6-Carboxy-5,6,7,8-tetrahydropterin + Acetaldehyde + Triphosphate (R09959, EC 4.1.2.50). Catalysed by 6-pyruvoyltetrahydropterin/6-carboxytetrahydropterin synthase: EYZ66_05000, queD (EYZ66_05235).
6. 6-Carboxy-5,6,7,8-tetrahydropterin <=> 7-Carboxy-7-carbaguanine. 6-Carboxy-5,6,7,8-tetrahydropterin <=> 7-Carboxy-7-carbaguanine + Ammonia (R10002, EC 4.3.99.3). Catalysed by 7-carboxy-7-deazaguanine synthase: queE (EYZ66_02315).
7. 7-Carboxy-7-carbaguanine <=> 7-Cyano-7-carbaguanine. 2 ATP + Ammonia + 7-Carboxy-7-carbaguanine <=> 2 AMP + 2 Diphosphate + 7-Cyano-7-carbaguanine (R09978, EC 6.3.4.20). Catalysed by 7-cyano-7-deazaguanine synthase: queC (EYZ66_02320).
8. 7-Cyano-7-carbaguanine <=> 7-Aminomethyl-7-carbaguanine. 7-Aminomethyl-7-carbaguanine + 2 NADP+ <=> 7-Cyano-7-carbaguanine + 2 NADPH + 2 H+ (R07605, EC 1.7.1.13). Catalysed by 7-cyano-7-deazaguanine reductase: EYZ66_07165.

Pyridoxal phosphate biosynthesis, erythrose-4P => pyridoxal-P (module M00124, complete in this genome):
1. D-Erythrose 4-phosphate <=> 4-Phospho-D-erythronate. D-Erythrose 4-phosphate + NAD+ + H2O <=> 4-Phospho-D-erythronate + NADH + H+ (R01825, EC 1.2.1.72). Catalysed by D-erythrose 4-phosphate dehydrogenase: EYZ66_13430.
2. 4-Phospho-D-erythronate <=> 2-Oxo-3-hydroxy-4-phosphobutanoate. 4-Phospho-D-erythronate + NAD+ <=> 2-Oxo-3-hydroxy-4-phosphobutanoate + NADH + H+ (R04210, EC 1.1.1.290). Catalysed by erythronate-4-phosphate dehydrogenase: EYZ66_07215.
3. 2-Oxo-3-hydroxy-4-phosphobutanoate <=> O-Phospho-4-hydroxy-L-threonine. O-Phospho-4-hydroxy-L-threonine + 2-Oxoglutarate <=> 2-Oxo-3-hydroxy-4-phosphobutanoate + L-Glutamate (R05085, EC 2.6.1.52). Catalysed by phosphoserine aminotransferase: serC (EYZ66_10330).
4. O-Phospho-4-hydroxy-L-threonine <=> 2-Amino-3-oxo-4-phosphonooxybutyrate. O-Phospho-4-hydroxy-L-threonine + NAD+ <=> 2-Amino-3-oxo-4-phosphonooxybutyrate + NADH + H+ (R05681, EC 1.1.1.262). Catalysed by 4-hydroxythreonine-4-phosphate dehydrogenase: pdxA (EYZ66_00590).
5. 2-Amino-3-oxo-4-phosphonooxybutyrate <=> 3-Amino-2-oxopropyl phosphate. 2-Amino-3-oxo-4-phosphonooxybutyrate <=> 3-Amino-2-oxopropyl phosphate + CO2 (R07406, EC 1.1.1.262). Catalysed by 4-hydroxythreonine-4-phosphate dehydrogenase: pdxA.
6. 3-Amino-2-oxopropyl phosphate <=> Pyridoxine phosphate. 3-Amino-2-oxopropyl phosphate + 1-Deoxy-D-xylulose 5-phosphate <=> Pyridoxine phosphate + Orthophosphate + 2 H2O (R05838, EC 2.6.99.2). Catalysed by pyridoxine 5-phosphate synthase: EYZ66_10405.
7. Pyridoxine phosphate <=> Pyridoxal phosphate. Pyridoxine phosphate + Oxygen <=> Hydrogen peroxide + Pyridoxal phosphate (R00278, EC 1.4.3.5). Catalysed by pyridoxamine 5'-phosphate oxidase: pdxH (EYZ66_01135).

UDP-MurNAc biosynthesis, Fru-6P => UDP-MurNAc (module M00995, complete in this genome):
1. D-Fructose 6-phosphate <=> D-Glucosamine 6-phosphate. L-Glutamine + D-Fructose 6-phosphate <=> L-Glutamate + D-Glucosamine 6-phosphate (R00768, EC 2.6.1.16). Catalysed by glutamine---fructose-6-phosphate transaminase (isomerizing): glmS (EYZ66_14100).
2. D-Glucosamine 6-phosphate <=> alpha-D-Glucosamine 1-phosphate. alpha-D-Glucosamine 1-phosphate <=> D-Glucosamine 6-phosphate (R02060, EC 5.4.2.10). Catalysed by phosphoglucosamine mutase: EYZ66_02895.
3. alpha-D-Glucosamine 1-phosphate <=> N-Acetyl-alpha-D-glucosamine 1-phosphate. Acetyl-CoA + alpha-D-Glucosamine 1-phosphate <=> CoA + N-Acetyl-alpha-D-glucosamine 1-phosphate (R05332, EC 2.3.1.157). Catalysed by bifunctional UDP-N-acetylglucosamine pyrophosphorylase / glucosamine-1-phosphate N-acetyltransferase: glmU (EYZ66_14105).
4. N-Acetyl-alpha-D-glucosamine 1-phosphate <=> UDP-N-acetyl-alpha-D-glucosamine. UTP + N-Acetyl-alpha-D-glucosamine 1-phosphate <=> Diphosphate + UDP-N-acetyl-alpha-D-glucosamine (R00416, EC 2.7.7.23). Catalysed by bifunctional UDP-N-acetylglucosamine pyrophosphorylase / glucosamine-1-phosphate N-acetyltransferase: glmU.
5. UDP-N-acetyl-alpha-D-glucosamine <=> UDP-N-acetyl-3-(1-carboxyvinyl)-D-glucosamine. Phosphoenolpyruvate + UDP-N-acetyl-alpha-D-glucosamine <=> UDP-N-acetyl-3-(1-carboxyvinyl)-D-glucosamine + Orthophosphate (R00660, EC 2.5.1.7). Catalysed by UDP-N-acetylglucosamine 1-carboxyvinyltransferase: murA (EYZ66_10845).
6. UDP-N-acetyl-3-(1-carboxyvinyl)-D-glucosamine <=> UDP-N-acetylmuramate. UDP-N-acetylmuramate + NAD+ <=> UDP-N-acetyl-3-(1-carboxyvinyl)-D-glucosamine + NADH + H+ (R03191, EC 1.3.1.98). Catalysed by UDP-N-acetylmuramate dehydrogenase: EYZ66_06145. Alternatively: UDP-N-acetylmuramate + NADP+ <=> UDP-N-acetyl-3-(1-carboxyvinyl)-D-glucosamine + NADPH + H+ (R03192, EC 1.3.1.98). Catalysed by UDP-N-acetylmuramate dehydrogenase: EYZ66_06145.

Tryptophan biosynthesis, chorismate => tryptophan (module M00023, complete in this genome):
1. Chorismate <=> Anthranilate. Chorismate + Ammonia <=> Anthranilate + Pyruvate + H2O (R00985, EC 4.1.3.27). Catalysed by anthranilate synthase component I: EYZ66_00620; anthranilate synthase component II: EYZ66_00625. Alternatively: Chorismate + L-Glutamine <=> Anthranilate + Pyruvate + L-Glutamate (R00986, EC 4.1.3.27). Catalysed by anthranilate synthase component I: EYZ66_00620; anthranilate synthase component II: EYZ66_00625.
